Gut microbiome atlas model msp_0153: Arginine and proline metabolism
Organism: Erysipelatoclostridium ramosum (metagenomic species pangenome msp_0153)
23 reactions.
The model file names no subsystems; reactions are grouped by the subsystem or pathway that their identifiers have in BiGG, VMH, KEGG or MetaCyc, so a group may be only a fragment of its pathway.

- L-Arginine + H+ -> CO2 + Agmatine in the cytosol. L-Arginine carboxy-lyase (EC 4.1.1.19), no gene assigned.
- H2O + Agmatine -> Urea + Putrescine in the cytosol. Agmatine amidinohydrolase (EC 3.5.3.11), no gene assigned.
- Acetyl-CoA + Putrescine -> CoA + H+ + N-Acetylputrescine in the cytosol. Acetyl-CoA:alkane-alpha,omega-diamine N-acetyltransferase (EC 2.3.1.57), no gene assigned.
- 2-Oxoglutarate + Putrescine <-> L-Glutamate + 4-Aminobutanal in the cytosol. putrescine:2-oxoglutarate aminotransferase (EC 2.6.1.29, 2.6.1.82), no gene assigned.
- ATP + L-Glutamate + H+ <-> ADP + L-Glutamyl 5-phosphate in the cytosol. ATP:L-glutamate 5-phosphotransferase (EC 2.7.2.11), no gene assigned.
- NADP + Phosphate + L-Glutamate5-semialdehyde <-> NADPH + L-Glutamyl 5-phosphate in the cytosol. L-Glutamate-5-semialdehyde:NADP+ 5-oxidoreductase (phosphorylationg) (EC 1.2.1.41), no gene assigned.
- Acetyl-CoA + L-Glutamate -> CoA + H+ + N-Acetyl-L-glutamate in the cytosol. Acetyl-CoA:L-glutamate N-acetyltransferase (EC 2.3.1.1), no gene assigned.
- L-Glutamate + N-Acetylornithine <-> Ornithine + N-Acetyl-L-glutamate in the cytosol. N2-Acetyl-L-ornithine:L-glutamate N-acetyltransferase (EC 2.3.1.35), no gene assigned.
- Ornithine + H+ -> CO2 + Putrescine in the cytosol. L-Ornithine carboxy-lyase (EC 4.1.1.17), no gene assigned.
- Ornithine -> NH3 + H+ + L-Proline in the cytosol. L-Ornithine ammonia-lyase(cyclizing) (EC 4.3.1.12), no gene assigned.
- NAD + L-Proline <-> NADH + H+ + 1-Pyrroline-5-carboxylate in the cytosol. L-Proline:NAD+ 5-oxidoreductase (EC 1.5.1.2), no gene assigned.
- NADP + L-Proline <-> NADPH + H+ + 1-Pyrroline-5-carboxylate in the cytosol. L-Proline:NADP+ 5-oxidoreductase (EC 1.5.1.2), no gene assigned.
- Ornithine + Carbamoylphosphate -> Phosphate + 2 H+ + Citrulline in the cytosol. Carbamoyl-phosphate:L-ornithine carbamoyltransferase (EC 2.1.3.3), no gene assigned.
- ATP + H+ + N-Acetyl-L-glutamate <-> ADP + n-acetylglutamyl-phosphate in the cytosol. ATP:N-acetyl-L-glutamate 5-phosphotransferase (EC 2.7.2.8), no gene assigned.
- NADP + Phosphate + 2-Acetamido-5-oxopentanoate <-> NADPH + n-acetylglutamyl-phosphate in the cytosol. N-Acetyl-L-glutamate-5-semialdehyde:NADP+ 5-oxidoreductase (EC 1.2.1.38), no gene assigned.
- 2-Oxoglutarate + N-Acetylornithine <-> L-Glutamate + 2-Acetamido-5-oxopentanoate in the cytosol. N2-Acetyl-L-ornithine:2-oxoglutarate aminotransferase (EC 2.6.1.11), no gene assigned.
- H2O + N-Acetylornithine -> Acetate + Ornithine in the cytosol. N2-Acetyl-L-ornithine amidohydrolase (EC 3.5.1.14, 3.5.1.16), no gene assigned.
- H2O + 4-Guanidinobutanamide -> NH3 + 4-Guanidinobutanoate in the cytosol. 4-Guanidinobutanamide amidohydrolase (EC 3.5.1.4), no gene assigned.
- NAD + trans-4-Hydroxy-L-proline <-> NADH + H+ + 3-Hydroxy-L-1-pyrroline-5-carboxylate in the cytosol. trans-4-Hydroxy-L-proline:NAD+ 5-oxidoreductase (EC 1.5.1.2, 1.5.1.12), no gene assigned.
- NADP + trans-4-Hydroxy-L-proline <-> NADPH + H+ + 3-Hydroxy-L-1-pyrroline-5-carboxylate in the cytosol. trans-4-Hydroxy-L-proline:NADP+ 5-oxidoreductase (EC 1.5.1.2, 1.5.1.12), no gene assigned.
- D-Aspartate + 4-Hydroxy-2-oxoglutarate <-> Oxaloacetate + 4-Hydroxy-L-glutamate in the cytosol. D-Aspartate:2-oxoglutarate aminotransferase (EC 2.6.1.21), no gene assigned.
- H2O + O2 + gamma-L-Glutamylputrescine -> NH3 + H2O2 + gamma-glutamyl-gamma-butyraldehyde in the cytosol. rxn05124 (EC 1.4.3.-), no gene assigned.
- Pyruvate + L-Arginine <-> L-Alanine + 2-Oxo-5-guanidinopentanoate in the cytosol. L-arginine:pyruvate aminotransferase (EC 2.6.1.84), no gene assigned.